Pathway: Ubiquinone and other terpenoid-quinone biosynthesis - Escherichia coli SMS-3-5 (environmental)
KEGG pathway ecm00130
Organism: Escherichia coli SMS-3-5 (environmental) (Prokaryotes > Bacteria > Enterobacteria > Escherichia)
Genes are placed on KEGG's reference pathway by orthology. The organism may not use every step.
Class: Metabolism > Metabolism of cofactors and vitamins

[Menaquinone biosynthesis, chorismate (+ polyprenyl-PP) => menaquinol (module M00116, complete in this genome)]
1) Chorismate <=> Isochorismate (R01717, EC 5.4.4.2). Catalysed by isochorismate synthase: entC (EcSMS35_0613); menaquinone-specific isochorismate synthase: menF (EcSMS35_2420).
2) Isochorismate => 2-Succinyl-5-enolpyruvyl-6-hydroxy-3-cyclohexene-1-carboxylate. Isochorismate + 2-Oxoglutarate <=> 2-Succinyl-5-enolpyruvyl-6-hydroxy-3-cyclohexene-1-carboxylate + CO2 (R08165, EC 2.2.1.9). Catalysed by 2-succinyl-5-enolpyruvyl-6-hydroxy-3-cyclohexene-1-carboxylate synthase: menD (EcSMS35_2419).
3) 2-Succinyl-5-enolpyruvyl-6-hydroxy-3-cyclohexene-1-carboxylate => (1R,6R)-6-Hydroxy-2-succinylcyclohexa-2,4-diene-1-carboxylate. 2-Succinyl-5-enolpyruvyl-6-hydroxy-3-cyclohexene-1-carboxylate <=> (1R,6R)-6-Hydroxy-2-succinylcyclohexa-2,4-diene-1-carboxylate + Pyruvate (R08166, EC 4.2.99.20). Catalysed by 2-succinyl-6-hydroxy-2,4-cyclohexadiene-1-carboxylate synthase: EcSMS35_2418.
4) (1R,6R)-6-Hydroxy-2-succinylcyclohexa-2,4-diene-1-carboxylate => 2-Succinylbenzoate. 2-Succinylbenzoate + H2O <=> (1R,6R)-6-Hydroxy-2-succinylcyclohexa-2,4-diene-1-carboxylate (R04031, EC 4.2.1.113). Catalysed by o-succinylbenzoate synthase: menC (EcSMS35_2416).
5) 2-Succinylbenzoate => 2-Succinylbenzoyl-CoA. ATP + 2-Succinylbenzoate + CoA <=> AMP + Diphosphate + 2-Succinylbenzoyl-CoA (R04030, EC 6.2.1.26). Catalysed by o-succinylbenzoate---CoA ligase: menE (EcSMS35_2415).
6) 2-Succinylbenzoyl-CoA <=> 1,4-Dihydroxy-2-naphthoyl-CoA. 2-Succinylbenzoyl-CoA <=> 1,4-Dihydroxy-2-naphthoyl-CoA + H2O (R07263, EC 4.1.3.36). Catalysed by naphthoate synthase: menB (EcSMS35_2417).
7) 1,4-Dihydroxy-2-naphthoyl-CoA => 1,4-Dihydroxy-2-naphthoate. 1,4-Dihydroxy-2-naphthoyl-CoA + H2O <=> 1,4-Dihydroxy-2-naphthoate + CoA (R07262, EC 3.1.2.28). Catalysed by 1,4-dihydroxy-2-naphthoyl-CoA hydrolase: ydiL (EcSMS35_1510).
8) 1,4-Dihydroxy-2-naphthoate + all-trans-Polyprenyl diphosphate => Demethylmenaquinol. all-trans-Polyprenyl diphosphate + 1,4-Dihydroxy-2-naphthoate <=> Demethylmenaquinol + Diphosphate + CO2 (R10757, EC 2.5.1.74). Catalysed by 1,4-dihydroxy-2-naphthoate polyprenyltransferase: menA (EcSMS35_4372).
9) Demethylmenaquinol => Menaquinol. Demethylmenaquinol + S-Adenosyl-L-methionine <=> Menaquinol + S-Adenosyl-L-homocysteine (R09736, EC 2.1.1.163). Catalysed by demethylmenaquinone methyltransferase / 2-methoxy-6-polyprenyl-1,4-benzoquinol methylase: ubiE (EcSMS35_4216).

[Ubiquinone biosynthesis, prokaryotes, chorismate (+ polyprenyl-PP) => ubiquinol (module M00117, complete in this genome)]
1) Chorismate <=> 4-Hydroxybenzoate. 4-Hydroxybenzoate + Pyruvate <=> Chorismate (R01302, EC 4.1.3.40). Catalysed by chorismate lyase: ubiC (EcSMS35_4501).
2) 4-Hydroxybenzoate + all-trans-Polyprenyl diphosphate => 4-Hydroxy-3-polyprenylbenzoate. all-trans-Polyprenyl diphosphate + 4-Hydroxybenzoate <=> 4-Hydroxy-3-polyprenylbenzoate + Diphosphate (R05000, EC 2.5.1.39). Catalysed by 4-hydroxybenzoate polyprenyltransferase: ubiA (EcSMS35_4502).
3) 4-Hydroxy-3-polyprenylbenzoate => 2-Polyprenylphenol. 2-Polyprenylphenol + CO2 <=> 4-Hydroxy-3-polyprenylbenzoate (R04985, EC 4.1.1.98). Catalysed by 4-hydroxy-3-polyprenylbenzoate decarboxylase: ubiD (EcSMS35_4224); flavin prenyltransferase: ubiX (EcSMS35_2467), kpdB (EcSMS35_2864).
4) 2-Polyprenylphenol => 2-Polyprenyl-6-hydroxyphenol. 2-Polyprenylphenol + NADPH + H+ + Oxygen <=> 2-Polyprenyl-6-hydroxyphenol + NADP+ + H2O (R08768, EC 1.14.13.240). Catalysed by 2-polyprenylphenol 6-hydroxylase: EcSMS35_3040.
5) 2-Polyprenyl-6-hydroxyphenol => 2-Polyprenyl-6-methoxyphenol. 2-Polyprenyl-6-hydroxyphenol + S-Adenosyl-L-methionine <=> 2-Polyprenyl-6-methoxyphenol + S-Adenosyl-L-homocysteine (R08769, EC 2.1.1.222). Catalysed by 2-polyprenyl-6-hydroxyphenyl methylase / 3-demethylubiquinone-9 3-methyltransferase: ubiG (EcSMS35_2383).
6) 2-Polyprenyl-6-methoxyphenol => 2-Methoxy-6-all-trans-polyprenyl-1,4-benzoquinol. 2-Polyprenyl-6-methoxyphenol + Oxygen <=> 2-Methoxy-6-all-trans-polyprenyl-1,4-benzoquinol + H2O (R12658, EC 1.14.13.-). Catalysed by 2-octaprenyl-6-methoxyphenol hydroxylase: ubiH (EcSMS35_3041).
7) 2-Methoxy-6-all-trans-polyprenyl-1,4-benzoquinol => 5-Methoxy-2-methyl-3-(all-trans-polyprenyl)benzene-1,4-diol. S-Adenosyl-L-methionine + 2-Methoxy-6-all-trans-polyprenyl-1,4-benzoquinol <=> S-Adenosyl-L-homocysteine + 5-Methoxy-2-methyl-3-(all-trans-polyprenyl)benzene-1,4-diol (R09737, EC 2.1.1.201). Catalysed by demethylmenaquinone methyltransferase / 2-methoxy-6-polyprenyl-1,4-benzoquinol methylase: ubiE.
8) 5-Methoxy-2-methyl-3-(all-trans-polyprenyl)benzene-1,4-diol => 3-Demethylubiquinol. 5-Methoxy-2-methyl-3-(all-trans-polyprenyl)benzene-1,4-diol + Reduced acceptor + Oxygen <=> 3-Demethylubiquinol + Acceptor + H2O (R12067, EC 1.14.99.60). Catalysed by 3-demethoxyubiquinol 3-hydroxylase: ubiF (EcSMS35_0685).
9) 3-Demethylubiquinol => Ubiquinol. S-Adenosyl-L-methionine + 3-Demethylubiquinol <=> S-Adenosyl-L-homocysteine + Ubiquinol (R12657, EC 2.1.1.64). Catalysed by 2-polyprenyl-6-hydroxyphenyl methylase / 3-demethylubiquinone-9 3-methyltransferase: ubiG.

[Further reactions]
  Phylloquinone => Phylloquinol. Phylloquinone + NADH + H+ <=> Phylloquinol + NAD+ (R03816, EC 1.6.5.2). Catalysed by NAD(P)H dehydrogenase (quinone): wrbA (EcSMS35_2120); NAD(P)H dehydrogenase (quinone): EcSMS35_4690.
  Links 2-Polyprenyl-3-methyl-6-methoxy-1,4-benzoquinone and 2-Polyprenyl-3-methyl-5-hydroxy-6-methoxy-1,4-benzoquinone. 2-Polyprenyl-3-methyl-6-methoxy-1,4-benzoquinone + Reduced acceptor + Oxygen <=> 2-Polyprenyl-3-methyl-5-hydroxy-6-methoxy-1,4-benzoquinone + Acceptor + H2O (R08775, EC 1.14.13.-). Catalysed by 3-demethoxyubiquinol 3-hydroxylase: ubiF.
  Menaquinone => Menaquinol. Menaquinone + H+ + NADH <=> Menaquinol + NAD+ (R02964, EC 1.6.5.2). Catalysed by NAD(P)H dehydrogenase (quinone): wrbA; NAD(P)H dehydrogenase (quinone): EcSMS35_4690.
  2-Polyprenyl-6-methoxyphenol + Oxygen <=> 2-Polyprenyl-6-methoxy-1,4-benzoquinone + H2O (R08773, EC 1.14.13.-). Catalysed by 2-octaprenyl-6-methoxyphenol hydroxylase: ubiH.
  2-Polyprenyl-6-methoxy-1,4-benzoquinone + S-Adenosyl-L-methionine <=> 2-Polyprenyl-3-methyl-6-methoxy-1,4-benzoquinone + S-Adenosyl-L-homocysteine (R08774). Catalysed by demethylmenaquinone methyltransferase / 2-methoxy-6-polyprenyl-1,4-benzoquinol methylase: ubiE.

[Modules complete in this genome]
  Menaquinone biosynthesis, chorismate (+ polyprenyl-PP) => menaquinol (M00116)
  Ubiquinone biosynthesis, prokaryotes, chorismate (+ polyprenyl-PP) => ubiquinol (M00117)
  Ubiquinone biosynthesis, O2-independent, prokaryotes, chorismate (+ polyprenyl-PP) => ubiquinol (M00989)
